Organism: Saccharomyces cerevisiae S288C
Source: YMDB

## Proteins
Probable 1-acyl-sn-glycerol-3-phosphate acyltransferase (SLC1, YDL052C, P33333); Glycerol-3-phosphate O-acyltransferase 1 (GPT1, YBL011W, P32784); Glycerol-3-phosphate O-acyltransferase 2 (GPT2, YKR067W, P36148); Lysophospholipid acyltransferase (ALE1, YOR175C, Q08548); CDP-diacylglycerol--glycerol-3-phosphate 3-phosphatidyltransferase (PGS1, YCL004W, P25578); Phosphatidate cytidylyltransferase (CDS1, YBR029C, P38221); Cardiolipin synthase (CRD1, YDL142C, Q07560); Lipase 5 (TGL5, YOR081C, Q12043); Lipase 4 (TGL4, YKR089C, P36165); Phosphatidylglycerophosphatase GEP4, mitochondrial (GEP4, YHR100C, P38812); Taz1p (N1NWI7); Cld1p (N1P9W4); Mitochondrial distribution and morphology protein 35 (MDM35, YKL053C-A, O60200); Mitochondrial distribution and morphology protein 10 (MDM10, YAL010C, P18409); Maintenance of mitochondrial morphology protein 1 (MMM1, YLL006W, P41800); Mitochondrial distribution and morphology protein 34 (MDM34, YGL219C, P53083); Phosphatidate cytidylyltransferase, mitochondrial (TAM41, YGR046W, P53230); Protein UPS1, mitochondrial (UPS1, YLR193C, Q05776); Lysophosphatidic acid:oleoyl-CoA acyltransferase 1 (LOA1, YPR139C, Q06508); Mitochondrial distribution and morphology protein 12 (MDM12, YOL009C, Q92328)

## Metabolites
Coenzyme A; Glycerol 3-phosphate; Pyrophosphate; LPA(16:0/0:0); Cytidine triphosphate; Palmityl-CoA; Dihydroxyacetone phosphate; Cytidine monophosphate; NADPH; NADP; hexadec-2-enoyl-CoA; palmitoyl-CoA; hydron; water; phosphate; PA(16:0/16:1(9Z)); CL(15:1(11Z)/15:1(9Z)/16:1(9Z)/26:1(11Z)); 1-MLCL(0:0/16:0/16:0/16:0); 2-MLCL(16:0/16:0/16:0/0:0); CDP-DG(15:1(11Z)/15:1(9Z)); CDP-DG(16:1(9Z)/26:1(11Z)); PA(15:1(11Z)/15:1(9Z)); PGP(15:1(11Z)/15:1(9Z)); PG(15:1(11Z)/15:1(9Z)); Glycerone phosphate

## Reactions of these enzymes among the pathway's metabolites
1. PA(15:1(11Z)/15:1(9Z)) + Hydrogen Ion + Cytidine triphosphate => Pyrophosphate + CDP-DG(15:1(11Z)/15:1(9Z)); enzyme: Phosphatidate cytidylyltransferase (CDS1), Phosphatidate cytidylyltransferase, mitochondrial (TAM41)
2. CDP-DG(15:1(11Z)/15:1(9Z)) + Glycerol 3-phosphate => PGP(15:1(11Z)/15:1(9Z)) + Hydrogen Ion + Cytidine monophosphate; enzyme: CDP-diacylglycerol--glycerol-3-phosphate 3-phosphatidyltransferase (PGS1)
3. PGP(15:1(11Z)/15:1(9Z)) + Water => Phosphate + PG(15:1(11Z)/15:1(9Z)); enzyme: Phosphatidylglycerophosphatase GEP4, mitochondrial (GEP4)
4. PG(15:1(11Z)/15:1(9Z)) + CDP-DG(16:1(9Z)/26:1(11Z)) => Cytidine monophosphate + Hydrogen Ion + CL(15:1(11Z)/15:1(9Z)/16:1(9Z)/26:1(11Z)); enzyme: Cardiolipin synthase (CRD1)
5. CL(15:1(11Z)/15:1(9Z)/16:1(9Z)/26:1(11Z)) => 1-MLCL(0:0/16:0/16:0/16:0); enzyme: Cld1p (N1P9W4)
6. 2-MLCL(16:0/16:0/16:0/0:0) => CL(15:1(11Z)/15:1(9Z)/16:1(9Z)/26:1(11Z)); enzyme: Taz1p (N1NWI7)

Pathway: Cardiolipin Biosynthesis CL(15:1(11Z)/15:1(9Z)/16:1(9Z)/26:1(11Z)) (PW011977)